Gut microbiome atlas model msp_0208: Metabolism of xenobiotics by cytochrome P450
Organism: [Ruminococcus] sp. Marseille-P328 & Blautia sp. 2789STDY5608844 & sp. 2789STDY5608844 (metagenomic species pangenome msp_0208)
19 reactions.
The model file names no subsystems; reactions are grouped by the subsystem or pathway that their identifiers have in BiGG, VMH, KEGG or MetaCyc, so a group may be only a fragment of its pathway.

- NADP + 1,2-Dihydronaphthalene-1,2-diol => NADPH + H+ + 1,2-Naphthalenediol in the cytosol. 1,2-Dihydronaphthalene-1,2-diol dehydrogenase (EC 1.3.1.20), no gene assigned.
- S-(2,2-Dichloro-1-hydroxy)ethyl glutathione => GSH + 2,2-Dichloroacetaldehyde in the cytosol. 2,2-Dichloroacetaldehyde:glutathione R-transferase (EC 2.5.1.18), no gene assigned.
- GSH + (1R,2S)-Naphthalene epoxide => (1R)-Hydroxy-(2R)-glutathionyl-1,2-dihydronaphthalene in the cytosol. RX:glutathione R-transferase (EC 2.5.1.18), no gene assigned.
- GSH + (1S,2R)-Naphthalene epoxide => (1R)-Glutathionyl-(2R)-hydroxy-1,2-dihydronaphthalene in the cytosol. RX:glutathione R-transferase (EC 2.5.1.18), no gene assigned.
- GSH + (1S,2R)-Naphthalene epoxide => (1S)-Hydroxy-(2S)-glutathionyl-1,2-dihydronaphthalene in the cytosol. RX:glutathione R-transferase (EC 2.5.1.18), no gene assigned.
- GSH + 1-Nitronaphthalene-7,8-oxide => 1-Nitro-7-hydroxy-8-glutathionyl-7,8-dihydronaphthalene in the cytosol. 1-Nitronaphthalene-7,8-oxide:glutathione R-transferase (EC 2.5.1.18), no gene assigned.
- GSH + 1-Nitronaphthalene-7,8-oxide => 1-Nitro-7-glutathionyl-8-hydroxy-7,8-dihydronaphthalene in the cytosol. 1-Nitronaphthalene-7,8-oxide:glutathione R-transferase (EC 2.5.1.18), no gene assigned.
- GSH + 1-Nitronaphthalene-5,6-oxide => 1-Nitro-5-hydroxy-6-glutathionyl-5,6-dihydronaphthalene in the cytosol. 1-Nitronaphthalene-5,6-oxide:glutathione R-transferase (EC 2.5.1.18), no gene assigned.
- GSH + 1-Nitronaphthalene-5,6-oxide => 1-Nitro-5-glutathionyl-6-hydroxy-5,6-dihydronaphthalene in the cytosol. 1-Nitronaphthalene-5,6-oxide:glutathione R-transferase (EC 2.5.1.18), no gene assigned.
- GSH + Bromobenzene-3,4-oxide <=> 3,4-Dihydro-3-hydroxy-4-S-glutathionyl bromobenzene in the cytosol. Bromobenzene-3,4-oxide:glutathione R-transferase (EC 2.5.1.18), no gene assigned.
- GSH + Bromobenzene-2,3-oxide <=> 2,3-Dihydro-2-S-glutathionyl-3-hydroxy bromobenzene in the cytosol. Bromobenzene-2,3-oxide:glutathione R-transferase (EC 2.5.1.18), no gene assigned.
- GSH + Benzo[a]pyrene-4,5-oxide => 4,5-Dihydro-4-hydroxy-5-S-glutathionyl-benzo[a]pyrene in the cytosol. Benzo[a]pyrene-4,5-oxide:glutathione R-transferase (EC 2.5.1.18), no gene assigned.
- GSH + Benzo[a]pyrene-7,8-diol <=> H2O + 7,8-Dihydro-7-hydroxy-8-S-glutathionyl-benzo[a]pyrene in the cytosol. Benzo[a]pyrene-7,8-diol:glutathione R-transferase (EC 2.5.1.18), no gene assigned.
- GSH + 2,2-Dichlorooxirane <=> H+ + Cl- + 2-(S-Glutathionyl)acetyl chloride in the cytosol. 1,1-Dichloroethylene epoxide:glutathione R-transferase (EC 2.5.1.18), no gene assigned.
- GSH + Chloroacetyl chloride <=> H+ + Cl- + S-(2-Chloroacetyl)glutathione in the cytosol. Chloroacetyl chloride:glutathione R-transferase (EC 2.5.1.18), no gene assigned.
- GSH + TCE <=> H+ + Cl- + DCVG in the cytosol. Trichloroethene:glutathione R-transferase (EC 2.5.1.18), no gene assigned.
- GSH + 2-(S-Glutathionyl)acetyl chloride <=> H+ + Cl- + 2-(S-Glutathionyl)acetyl glutathione in the cytosol. 2-(S-Glutathionyl)acetyl chloride:glutathione R-transferase (EC 2.5.1.18), no gene assigned.
- GSH + 1,2-Dibromoethane <=> H+ + 2 HBr + Glutathione episulfonium ion in the cytosol. 1,2-Dibromoethane:glutathione R-transferase (EC 2.5.1.18), no gene assigned.
- GSH + 2-Bromoacetaldehyde <=> H+ + HBr + S-(Formylmethyl)glutathione in the cytosol. 2-Bromoacetaldehyde:glutathione R-transferase (EC 2.5.1.18), no gene assigned.